Butanoate metabolism in Staphylococcus epidermidis NIHLM021
Subsystem of AGORA2 Staphylococcus epidermidis NIHLM021, a genome-scale metabolic model of Staphylococcus epidermidis NIHLM021, version 2.01. It holds 6 reactions and 10 genes.

reaction | equation | compartment | EC | gene rule | PMID
acetolactate decarboxylase | (S)-2-Acetolactate + H+ -> (R)-Acetoin + CO2 | cytosol | 4.1.1.5 | budA [WP_001830626.1] or HMPREF9982_RS05965 | -
acetoin dehydrogenase complex | (R)-Acetoin + CoA + NAD+ <-> Acetaldehyde + Acetyl-CoA + H+ + NADH | cytosol | 2.3.1.190 | HMPREF9982_RS01830 and HMPREF9982_RS01825 and HMPREF9982_RS01820 and HMPREF9982_RS01815 | -
R R butanediol dehydrogenase | R R 2 3 Butanediol + NAD+ <-> (R)-Acetoin + H+ + NADH | cytosol | 1.1.1.4 | HMPREF9982_RS02690 | -
acyl-CoA dehydrogenase (butanoyl-CoA) | crotonoyl-CoA(4-) + H+ + NADH <-> Butanoyl-CoA + NAD+ | cytosol | 1.3.8.1 | HMPREF9982_RS08270 | -
acetoacetyl-CoA reductase reversible | Acetoacetyl-CoA + H+ + NADPH -> (S)-3-hydroxybutanoyl-CoA(4-) + NADP+ | cytosol | - | WP_002500344.1 or WP_002500344.1 | -
(S,S)-Butane-2,3-diol:NAD+ oxidoreductase | (S,S)-2,3-Butanediol + NAD+ <-> (S)-Acetoin + H+ + NADH | cytosol | 1.1.1.76 | HMPREF9982_RS01370 | -